One subsystem of M1_S149.asm1 (Gibbons-Lab/2023_cdiff_venturelli), a genome-scale metabolic model of an organism or community that the file does not name: 4 reactions and 3 genes.
The model file names no subsystems; reactions are grouped by the subsystem or pathway that their identifiers have in BiGG, VMH, KEGG or MetaCyc, so a group may be only a fragment of its pathway.

1. AACT
   Acetyl-CoA + 2-Oxoglutarate + H2O + 2 H+ <=> CoA + 2 Hydroxybutane 1 2 4 tricarboxylate C7H7O7  (cytosol)
   Genes: M1_S149_k141_124_43

2. HCITI
   2 Hydroxybutane 1 2 4 tricarboxylate C7H7O7 <=> Homoisocitrate C7H7O7  (cytosol)

3. HICITD
   Homoisocitrate C7H7O7 + NAD+ <=> 2 Oxoadipate + CO2 + 3 H+ + NADH  (cytosol)
   Genes: M1_S149_k141_124_43

4. Dihydrodipicolinate reductase (NADH) reversible, EC 1.3.1.26
   2,3-Dihydrodipicolinate + H+ + NADH => NAD+ + 2,3,4,5-Tetrahydrodipicolinate  (cytosol)
   Genes: M1_S149_k141_24_43 or M1_S149_k141_24_46

Genes: M1_S149_k141_124_43, M1_S149_k141_24_43, M1_S149_k141_24_46

Subsystem: Lysine biosynthesis